Model Exported from COBRA Toolbox (NiravBhattLab/Agenti_AI_for_COBRA): Gene Expression
Organism: Lactococcus cremoris subsp. cremoris MG1363
2 reactions.

Boundary reactions, cytoplasm, enters the system: acyl carrier protein.

Boundary reactions, cytoplasm, closed by default: N Formyl L methionine.